One subsystem of E. coli iJR904 (bioasp/meneco-pp), a genome-scale metabolic model of an organism or community that the file does not name: 283 reactions (part 1 of 2).
The model file names no subsystems; reactions are grouped by the subsystem or pathway that their identifiers have in BiGG, VMH, KEGG or MetaCyc, so a group may be only a fragment of its pathway.

reaction | equation | compartment | EC | gene rule | PMID
1,2 diacylglycerol transport via flipping (periplasm to cytoplasm, n-C12:0) | 1,2-Diacyl-sn-glycerol (didodecanoyl, n-C12:0) [periplasm] => 1,2-Diacyl-sn-glycerol (didodecanoyl, n-C12:0) [cytosol] | several | - | - | -
1,2 diacylglycerol transport via flipping (periplasm to cytoplasm, n-C14:0) | 1,2-Diacyl-sn-glycerol (ditetradecanoyl, n-C14:0) [periplasm] => 1,2-Diacyl-sn-glycerol (ditetradecanoyl, n-C14:0) [cytosol] | several | - | - | -
1,2 diacylglycerol transport via flipping (periplasm to cytoplasm, n-C14:1) | 1,2-Diacyl-sn-glycerol (ditetradec-7-enoyl, n-C14:1) [periplasm] => 1,2-Diacyl-sn-glycerol (ditetradec-7-enoyl, n-C14:1) [cytosol] | several | - | - | -
1,2 diacylglycerol transport via flipping (periplasm to cytoplasm, n-C16:0) | 1,2-Diacyl-sn-glycerol (dihexadecanoyl, n-C16:0) [periplasm] => 1,2-Diacyl-sn-glycerol (dihexadecanoyl, n-C16:0) [cytosol] | several | - | - | -
1,2 diacylglycerol transport via flipping (periplasm to cytoplasm, n-C16:1) | 1,2-Diacyl-sn-glycerol (dihexadec-9-enoyl, n-C16:1) [periplasm] => 1,2-Diacyl-sn-glycerol (dihexadec-9-enoyl, n-C16:1) [cytosol] | several | - | - | -
1,2 diacylglycerol transport via flipping (periplasm to cytoplasm, n-C18:0) | 1,2-Diacyl-sn-glycerol (dioctadecanoyl, n-C18:0) [periplasm] => 1,2-Diacyl-sn-glycerol (dioctadecanoyl, n-C18:0) [cytosol] | several | - | - | -
1,2 diacylglycerol transport via flipping (periplasm to cytoplasm, n-C18:1) | 1,2-Diacyl-sn-glycerol (dioctadec-11-enoyl, n-C18:1) [periplasm] => 1,2-Diacyl-sn-glycerol (dioctadec-11-enoyl, n-C18:1) [cytosol] | several | - | - | -
(R)-Propane-1,2-diol facilitated transport (periplasm) | (R)-Propane-1,2-diol [periplasm] <=> (R)-Propane-1,2-diol [cytosol] | several | - | - | -
(S)-Propane-1,2-diol facilitated transport (periplasm) | (S)-Propane-1,2-diol [periplasm] <=> (S)-Propane-1,2-diol [cytosol] | several | - | - | -
2,3-diaminopropionate transport in via proton symport | 2,3-diaminopropionate [periplasm] + H+ [periplasm] => H+ [cytosol] + 2,3-diaminopropionate [cytosol] | several | - | - | -
2-Acyl-sn-glycero-3-phosphatidate (n-C12:0) transporter via facilitated diffusion (periplasm) | 2-dodecanoyl-sn-glycerol 3-phosphate [periplasm] => 2-dodecanoyl-sn-glycerol 3-phosphate [cytosol] | several | - | - | -
2-Acyl-sn-glycero-3-phosphatidate (n-C14:0) transporter via facilitated diffusion (periplasm) | 2-tetradecanoyl-sn-glycerol 3-phosphate [periplasm] => 2-tetradecanoyl-sn-glycerol 3-phosphate [cytosol] | several | - | - | -
2-Acyl-sn-glycero-3-phosphatidate (n-C14:1) transporter via facilitated diffusion (periplasm) | 2-tetradec-7-enoyl-sn-glycerol 3-phosphate [periplasm] => 2-tetradec-7-enoyl-sn-glycerol 3-phosphate [cytosol] | several | - | - | -
2-Acyl-sn-glycero-3-phosphatidate (n-C16:0) transporter via facilitated diffusion (periplasm) | 2-hexadecanoyl-sn-glycerol 3-phosphate [periplasm] => 2-hexadecanoyl-sn-glycerol 3-phosphate [cytosol] | several | - | - | -
2-Acyl-sn-glycero-3-phosphatidate (n-C16:1) transporter via facilitated diffusion (periplasm) | 2-hexadec-9-enoyl-sn-glycerol 3-phosphate [periplasm] => 2-hexadec-9-enoyl-sn-glycerol 3-phosphate [cytosol] | several | - | - | -
2-Acyl-sn-glycero-3-phosphatidate (n-C18:0) transporter via facilitated diffusion (periplasm) | 2-octadecanoyl-sn-glycerol 3-phosphate [periplasm] => 2-octadecanoyl-sn-glycerol 3-phosphate [cytosol] | several | - | - | -
2-Acyl-sn-glycero-3-phosphatidate (n-C18:1) transporter via facilitated diffusion (periplasm) | 2-octadec-11-enoyl-sn-glycerol 3-phosphate [periplasm] => 2-octadec-11-enoyl-sn-glycerol 3-phosphate [cytosol] | several | - | - | -
2-Acyl-sn-glycero-3-phosphoethanolamine (n-C12:0) transporter via facilitated diffusion (periplasm) | 2-Acyl-sn-glycero-3-phosphoethanolamine (n-C12:0) [periplasm] => 2-Acyl-sn-glycero-3-phosphoethanolamine (n-C12:0) [cytosol] | several | - | - | -
2-Acyl-sn-glycero-3-phosphoethanolamine (n-C14:1) transporter via facilitated diffusion (periplasm) | 2-Acyl-sn-glycero-3-phosphoethanolamine (n-C14:1) [periplasm] => 2-Acyl-sn-glycero-3-phosphoethanolamine (n-C14:1) [cytosol] | several | - | - | -
2-Acyl-sn-glycero-3-phosphoethanolamine (n-C16:0) transporter via facilitated diffusion (periplasm) | 2-Acyl-sn-glycero-3-phosphoethanolamine (n-C16:0) [periplasm] => 2-Acyl-sn-glycero-3-phosphoethanolamine (n-C16:0) [cytosol] | several | - | - | -
2-Acyl-sn-glycero-3-phosphoethanolamine (n-C16:1) transporter via facilitated diffusion (periplasm) | 2-Acyl-sn-glycero-3-phosphoethanolamine (n-C16:1) [periplasm] => 2-Acyl-sn-glycero-3-phosphoethanolamine (n-C16:1) [cytosol] | several | - | - | -
2-Acyl-sn-glycero-3-phosphoethanolamine (n-C18:0) transporter via facilitated diffusion (periplasm) | 2-Acyl-sn-glycero-3-phosphoethanolamine (n-C18:0) [periplasm] => 2-Acyl-sn-glycero-3-phosphoethanolamine (n-C18:0) [cytosol] | several | - | - | -
2-Acyl-sn-glycero-3-phosphoethanolamine (n-C18:1) transporter via facilitated diffusion (periplasm) | 2-Acyl-sn-glycero-3-phosphoethanolamine (n-C18:1) [periplasm] => 2-Acyl-sn-glycero-3-phosphoethanolamine (n-C18:1) [cytosol] | several | - | - | -
2-Acyl-sn-glycero-3-phosphoglycerol (n-C12:0) transporter via facilitated diffusion (periplasm) | 2-Acyl-sn-glycero-3-phosphoglycerol (n-C12:0) [periplasm] => 2-Acyl-sn-glycero-3-phosphoglycerol (n-C12:0) [cytosol] | several | - | - | -
2-Acyl-sn-glycero-3-phosphoglycerol (n-C14:0) transporter via facilitated diffusion (periplasm) | 2-Acyl-sn-glycero-3-phosphoglycerol (n-C14:0) [periplasm] => 2-Acyl-sn-glycero-3-phosphoglycerol (n-C14:0) [cytosol] | several | - | - | -
2-Acyl-sn-glycero-3-phosphoglycerol (n-C16:0) transporter via facilitated diffusion (periplasm) | 2-Acyl-sn-glycero-3-phosphoglycerol (n-C16:0) [periplasm] => 2-Acyl-sn-glycero-3-phosphoglycerol (n-C16:0) [cytosol] | several | - | - | -
2-Acyl-sn-glycero-3-phosphoglycerol (n-C16:1) transporter via facilitated diffusion (periplasm) | 2-Acyl-sn-glycero-3-phosphoglycerol (n-C16:1) [periplasm] => 2-Acyl-sn-glycero-3-phosphoglycerol (n-C16:1) [cytosol] | several | - | - | -
2-Acyl-sn-glycero-3-phosphoglycerol (n-C18:1) transporter via facilitated diffusion (periplasm) | 2-Acyl-sn-glycero-3-phosphoglycerol (n-C18:1) [periplasm] => 2-Acyl-sn-glycero-3-phosphoglycerol (n-C18:1) [cytosol] | several | - | - | -
3-hydroxypropionate transport via proton symport (periplasm) | 3-Hydroxypropanoate [cytosol] + H+ [cytosol] => 3-Hydroxypropanoate [periplasm] + H+ [periplasm] | several | - | - | -
5-Dehydro-D-gluconate transport via proton symport, reversible (periplasm) | 5-Dehydro-D-gluconate [periplasm] + H+ [periplasm] <=> 5-Dehydro-D-gluconate [cytosol] + H+ [cytosol] | several | - | - | -
5-Methylthio-D-ribose transport via proton symport (periplasm) | 5-Methylthio-D-ribose [cytosol] + H+ [cytosol] => 5-Methylthio-D-ribose [periplasm] + H+ [periplasm] | several | - | - | -
Acetoacetate transport via proton symport  (periplasm) | Acetoacetate [periplasm] + H+ [periplasm] <=> H+ [cytosol] + Acetoacetate [cytosol] | several | - | - | -
Acetaldehyde reversible transport (periplasm) | Acetaldehyde [periplasm] <=> Acetaldehyde [cytosol] | several | - | - | -
N-Acetyl-D-glucosamine transport via PEP:Pyr PTS  (periplasm) | Phosphoenolpyruvate [cytosol] + N-Acetyl-D-glucosamine [periplasm] => Pyruvate [cytosol] + N-Acetyl-D-glucosamine 6-phosphate [cytosol] | several | - | - | -
Pyruvate reversible transport via proton symport (periplasm) | H+ [periplasm] + Pyruvate [periplasm] <=> Pyruvate [cytosol] + H+ [cytosol] | several | - | - | -
N-acetyl-D-mannosamine transport via PTS  (periplasm) | Phosphoenolpyruvate [cytosol] + N-Acetyl-D-mannosamine [periplasm] => Pyruvate [cytosol] + N-Acetyl-D-mannosamine 6-phosphate [cytosol] | several | - | - | -
N-acetylmuramate transport via PEP:Pyr PTS (periplasm) | Phosphoenolpyruvate [cytosol] + N-Acetylmuramate [periplasm] => Pyruvate [cytosol] + N-acetylmuramate 6-phosphate [cytosol] | several | - | - | -
N-acetylneuraminate proton symport (periplasm) | N-Acetylneuraminate [periplasm] + H+ [periplasm] => H+ [cytosol] + N-Acetylneuraminate [cytosol] | several | - | - | -
O-Acetyl-L-serine export via facilitated transport | O-Acetyl-L-serine [cytosol] => O-Acetyl-L-serine [periplasm] | several | - | - | -
Acetate reversible transport via proton symport (periplasm) | Acetate [periplasm] + H+ [periplasm] <=> Acetate [cytosol] + H+ [cytosol] | several | - | - | -
Na+/Acetate symport (periplasm) | Acetate [periplasm] + Sodium [periplasm] => Acetate [cytosol] + Sodium [cytosol] | several | - | - | -
Adenine transport via proton symport (reversible) (periplasm) | Adenine [periplasm] + H+ [periplasm] <=> H+ [cytosol] + Adenine [cytosol] | several | - | - | -
Adenosine transport in via proton symport (periplasm) | Adenosine [periplasm] + H+ [periplasm] => H+ [cytosol] + Adenosine [cytosol] | several | - | - | -
Adenosylcobalamin transport via ABC system (periplasm) | ATP C10H12N5O13P3 [cytosol] + H2O [cytosol] + Adenosylcobalamin [periplasm] => ADP C10H12N5O10P2 [cytosol] + H+ [cytosol] + Adenosylcobalamin [cytosol] + Phosphate [cytosol] | several | - | - | -
D-alanyl-D-alanine (DalaDala) transport via ABC system (periplasm) | ATP C10H12N5O13P3 [cytosol] + H2O [cytosol] + D-Alanyl-D-alanine [periplasm] => ADP C10H12N5O10P2 [cytosol] + H+ [cytosol] + D-Alanyl-D-alanine [cytosol] + Phosphate [cytosol] | several | - | - | -
L-alanine transport via ABC system (periplasm) | ATP C10H12N5O13P3 [cytosol] + H2O [cytosol] + ala-L [periplasm] => ADP C10H12N5O10P2 [cytosol] + H+ [cytosol] + ala-L [cytosol] + Phosphate [cytosol] | several | - | - | -
L-alanine transport in via sodium symport (periplasm) | ala-L [periplasm] + Sodium [periplasm] => ala-L [cytosol] + Sodium [cytosol] | several | - | - | -
Allantoin transport in via proton symport (periplasm) | Allantoin [periplasm] + H+ [periplasm] <=> H+ [cytosol] + Allantoin [cytosol] | several | - | - | -
D-allose transport via ABC system (periplasm) | ATP C10H12N5O13P3 [cytosol] + H2O [cytosol] + all-D [periplasm] => ADP C10H12N5O10P2 [cytosol] + H+ [cytosol] + all-D [cytosol] + Phosphate [cytosol] | several | - | - | -
Aerobactin transport via ABC system (periplasm) | ATP C10H12N5O13P3 [cytosol] + H2O [cytosol] + arbtn-fe3 [periplasm] => ADP C10H12N5O10P2 [cytosol] + H+ [cytosol] + arbtn-fe3 [cytosol] + Phosphate [cytosol] | several | - | - | -
Arginine/agmatine antiport (periplasm) | Agmatine [cytosol] + arg-L [periplasm] <=> Agmatine [periplasm] + arg-L [cytosol] | several | - | - | -
Arginine/ornithine antiporter (periplasm) | Ornithine [cytosol] + arg-L [periplasm] <=> Ornithine [periplasm] + arg-L [cytosol] | several | - | - | -
Ornithine transport via ABC system (periplasm) | ATP C10H12N5O13P3 [cytosol] + H2O [cytosol] + Ornithine [periplasm] => ADP C10H12N5O10P2 [cytosol] + H+ [cytosol] + Phosphate [cytosol] + Ornithine [cytosol] | several | 3.6.3.21 | - | -
Putrescine/ornithine antiporter (periplasm) | Ornithine [cytosol] + Putrescine [periplasm] <=> Putrescine [cytosol] + Ornithine [periplasm] | several | - | - | -
L-arginine transport via ABC system (periplasm) | ATP C10H12N5O13P3 [cytosol] + H2O [cytosol] + arg-L [periplasm] => ADP C10H12N5O10P2 [cytosol] + H+ [cytosol] + arg-L [cytosol] + Phosphate [cytosol] | several | 3.6.3.21 | - | -
L-ascorbate transport via PEP:Pyr PTS (periplasm) | Phosphoenolpyruvate [cytosol] + ascb-L [periplasm] => Pyruvate [cytosol] + L-ascorbate-6-phosphate [cytosol] | several | - | - | -
Arsenite efflux via ATP hydrolysis (periplasm) | Arsenite [cytosol] + ATP C10H12N5O13P3 [cytosol] + H2O [cytosol] => ADP C10H12N5O10P2 [cytosol] + H+ [cytosol] + Arsenite [periplasm] + Phosphate [cytosol] | several | 3.6.3.16 | - | -
Aspartate transport via proton symport (2 H) (periplasm) | asp-L [periplasm] + 2 H+ [periplasm] => 2 H+ [cytosol] + asp-L [cytosol] | several | - | - | -
Succinate:aspartate antiporter (periplasm) | Succinate [cytosol] + asp-L [periplasm] <=> asp-L [cytosol] + Succinate [periplasm] | several | - | - | -
Succinate transport via proton symport (2 H) (periplasm) | 2 H+ [periplasm] + Succinate [periplasm] => Succinate [cytosol] + 2 H+ [cytosol] | several | - | - | -
Citrate transport via succinate antiport (periplasm) | Succinate [cytosol] + Citrate [periplasm] => Succinate [periplasm] + Citrate [cytosol] | several | - | - | -
Citrate transport out via proton antiport (periplasm) | Citrate [cytosol] + H+ [periplasm] => Citrate [periplasm] + H+ [cytosol] | several | - | - | -
Succintate transport via proton symport (3 H) (periplasm) | 3 H+ [periplasm] + Succinate [periplasm] => Succinate [cytosol] + 3 H+ [cytosol] | several | - | - | -
Succinate:fumarate antiporter (periplasm) | Succinate [cytosol] + Fumarate [periplasm] <=> Succinate [periplasm] + Fumarate [cytosol] | several | - | - | -
Succinate:malate antiporter (periplasm) | Succinate [cytosol] + mal-L [periplasm] <=> Succinate [periplasm] + mal-L [cytosol] | several | - | - | -
L-malate transport out via proton antiport (periplasm) | mal-L [cytosol] + H+ [periplasm] => H+ [cytosol] + mal-L [periplasm] | several | - | - | -
Malate transport via proton symport (2 H) (periplasm) | 2 H+ [periplasm] + mal-L [periplasm] => 2 H+ [cytosol] + mal-L [cytosol] | several | - | - | -
Malate transport via proton symport (3 H) (periplasm) | 3 H+ [periplasm] + mal-L [periplasm] => 3 H+ [cytosol] + mal-L [cytosol] | several | - | - | -
Succinate:D-tartrate antiporter (periplasm) | Succinate [cytosol] + tartr-D [periplasm] <=> tartr-D [cytosol] + Succinate [periplasm] | several | - | - | -
Tartrate/succinate antiporter (periplasm) | Succinate [cytosol] + tartr-L [periplasm] <=> tartr-L [cytosol] + Succinate [periplasm] | several | - | - | -
L-asparate transport via proton symport (3 H) (periplasm) | asp-L [periplasm] + 3 H+ [periplasm] => 3 H+ [cytosol] + asp-L [cytosol] | several | - | - | -
L-aspartate transport in via proton symport (periplasm) | asp-L [periplasm] + H+ [periplasm] => H+ [cytosol] + asp-L [cytosol] | several | - | - | -
Beta-alanine transport in via proton symport (periplasm) | ala-B [periplasm] + H+ [periplasm] => H+ [cytosol] + ala-B [cytosol] | several | - | - | -
Biotin transport via proton symport (periplasm) | Biotin [periplasm] + H+ [periplasm] => H+ [cytosol] + Biotin [cytosol] | several | - | - | -
Butanesulfonate transport via ABC system (periplasm) | ATP C10H12N5O13P3 [cytosol] + H2O [cytosol] + Butanesulfonate [periplasm] => Butanesulfonate [cytosol] + ADP C10H12N5O10P2 [cytosol] + H+ [cytosol] + Phosphate [cytosol] | several | - | - | -
Butyrate transport via proton symport, reversible (periplasm) | Butyrate (n-C4:0) [periplasm] + H+ [periplasm] <=> Butyrate (n-C4:0) [cytosol] + H+ [cytosol] | several | - | - | -
Cobinamide transport via ABC system (uptake, periplasm) | ATP C10H12N5O13P3 [cytosol] + H2O [cytosol] + Cobinamide [periplasm] => ADP C10H12N5O10P2 [cytosol] + H+ [cytosol] + Cobinamide [cytosol] + Phosphate [cytosol] | several | 3.6.3.33 | - | -
Cob(1)alamin transport via ABC system (periplasm) | ATP C10H12N5O13P3 [cytosol] + H2O [cytosol] + Cob(I)alamin [periplasm] => ADP C10H12N5O10P2 [cytosol] + H+ [cytosol] + Cob(I)alamin [cytosol] + Phosphate [cytosol] | several | 3.6.3.33 | - | -
L-Cysteinylglycine (Cys-Gly) transport via ABC system (periplasm) | ATP C10H12N5O13P3 [cytosol] + H2O [cytosol] + Cys Gly C5H10N2O3S [periplasm] => ADP C10H12N5O10P2 [cytosol] + H+ [cytosol] + Cys Gly C5H10N2O3S [cytosol] + Phosphate [cytosol] | several | - | - | -
Choline transport via ABC system (periplasm) | ATP C10H12N5O13P3 [cytosol] + H2O [cytosol] + Choline C5H14NO [periplasm] => Choline C5H14NO [cytosol] + ADP C10H12N5O10P2 [cytosol] + H+ [cytosol] + Phosphate [cytosol] | several | - | - | -
Choline transport via proton symport (periplasm) | Choline C5H14NO [periplasm] + H+ [periplasm] => Choline C5H14NO [cytosol] + H+ [cytosol] | several | - | - | -
CO2 transporter via diffusion (periplasm) | CO2 [periplasm] <=> CO2 [cytosol] | several | - | - | -
Coprogen transport via ABC system (periplasm) | ATP C10H12N5O13P3 [cytosol] + H2O [cytosol] + Coprogen [periplasm] => ADP C10H12N5O10P2 [cytosol] + H+ [cytosol] + Phosphate [cytosol] + Coprogen [cytosol] | several | - | - | -
L-carnitine transport via ABC system (periplasm) | ATP C10H12N5O13P3 [cytosol] + H2O [cytosol] + L-Carnitine [periplasm] => ADP C10H12N5O10P2 [cytosol] + H+ [cytosol] + Phosphate [cytosol] + L-Carnitine [cytosol] | several | - | - | -
Carnitine/butyrobetaine antiporter (periplasm) | Gamma-butyrobetaine [cytosol] + L-Carnitine [periplasm] => Gamma-butyrobetaine [periplasm] + L-Carnitine [cytosol] | several | - | - | -
Cytosine transport in via proton symport (periplasm) | Cytosine [periplasm] + H+ [periplasm] => H+ [cytosol] + Cytosine [cytosol] | several | - | - | -
Cronobetaine outward transport (H+ antiport) | Crotonobetaine [periplasm] + H+ [periplasm] <=> H+ [cytosol] + Crotonobetaine [cytosol] | several | - | - | -
Cyanate transport via proton symport (periplasm) | Cyanate [periplasm] + H+ [periplasm] => H+ [cytosol] + Cyanate [cytosol] | several | - | - | -
Cytidine transport in via proton symport (periplasm) | Cytidine [periplasm] + H+ [periplasm] => H+ [cytosol] + Cytidine [cytosol] | several | - | - | -
Deoxyadenosine transport in via proton symport (periplasm) | dad-2 [periplasm] + H+ [periplasm] => H+ [cytosol] + dad-2 [cytosol] | several | - | - | -
D-alanine transport in via proton symport (periplasm) | ala-D [periplasm] + H+ [periplasm] => H+ [cytosol] + ala-D [cytosol] | several | - | - | -
Deoxycytidine transport in via proton symport (periplasm) | Deoxycytidine [periplasm] + H+ [periplasm] => H+ [cytosol] + Deoxycytidine [cytosol] | several | - | - | -
2-dehydro-3-deoxy-D-gluconate transport via proton symport, reversible (periplasm) | 2-Dehydro-3-deoxy-D-gluconate [periplasm] + H+ [periplasm] <=> H+ [cytosol] + 2-Dehydro-3-deoxy-D-gluconate [cytosol] | several | - | - | -
Deoxyguanosine transport in via proton symport (periplasm) | Deoxyguanosine [periplasm] + H+ [periplasm] => H+ [cytosol] + Deoxyguanosine [cytosol] | several | - | - | -
Dihydroxyacetone transport via facilitated diffusion (periplasm) | Dihydroxyacetone [periplasm] <=> Dihydroxyacetone [cytosol] | several | - | - | -
Deoxyinosine transport in via proton symport (periplasm) | Deoxyinosine [periplasm] + H+ [periplasm] => H+ [cytosol] + Deoxyinosine [cytosol] | several | - | - | -
Dimethyl sulfoxide transport via diffusion (periplasm) | Dimethyl sulfoxide [periplasm] <=> Dimethyl sulfoxide [cytosol] | several | - | - | -
D-serine transport in via proton symport (periplasm) | H+ [periplasm] + ser-D [periplasm] => H+ [cytosol] + ser-D [cytosol] | several | - | - | -
Deoxyuridine transport in via proton symport (periplasm) | Deoxyuridine [periplasm] + H+ [periplasm] => H+ [cytosol] + Deoxyuridine [cytosol] | several | - | - | -
Ethanesulfonate transport via ABC system (periplasm) | ATP C10H12N5O13P3 [cytosol] + H2O [cytosol] + Ethanesulfonate [periplasm] => ADP C10H12N5O10P2 [cytosol] + H+ [cytosol] + Ethanesulfonate [cytosol] + Phosphate [cytosol] | several | - | - | -
Ethanol reversible transport via diffusion (periplasm) | Ethanol [periplasm] <=> Ethanol [cytosol] | several | - | - | -
Fructose-6-phosphate transport via phosphate antiport (periplasm) | 2 Phosphate [cytosol] + D-Fructose 6-phosphate [periplasm] => 2 Phosphate [periplasm] + D-Fructose 6-phosphate [cytosol] | several | - | - | -
Formaldehyde transport via diffusion (periplasm) | Formaldehyde [periplasm] <=> Formaldehyde [cytosol] | several | - | - | -
Enterochelin transport (secretion) | Enterochelin [cytosol] + H+ [periplasm] => H+ [cytosol] + Enterochelin [periplasm] | several | - | - | -
Fructoselysine transport via proton symport (periplasm) | Fructoselysine [periplasm] + H+ [periplasm] => H+ [cytosol] + Fructoselysine [cytosol] | several | - | - | -
D-fructuronate transport via proton symport, reversible (periplasm) | D-Fructuronate [periplasm] + H+ [periplasm] <=> H+ [cytosol] + D-Fructuronate [cytosol] | several | - | - | -
Fructose transport via PEP:Pyr PTS (f6p generating) (periplasm) | Phosphoenolpyruvate [cytosol] + D-Fructose [periplasm] => Pyruvate [cytosol] + D-Fructose 6-phosphate [cytosol] | several | - | - | -
D-fructose transport via PEP:Pyr PTS (periplasm) | Phosphoenolpyruvate [cytosol] + D-Fructose [periplasm] => Pyruvate [cytosol] + D-Fructose 1-phosphate [cytosol] | several | - | - | -
L-fucose transport via proton symport (periplasm) | fuc-L [periplasm] + H+ [periplasm] <=> H+ [cytosol] + fuc-L [cytosol] | several | - | - | -
Fumarate transport via proton symport (2 H) (periplasm) | Fumarate [periplasm] + 2 H+ [periplasm] => 2 H+ [cytosol] + Fumarate [cytosol] | several | - | - | -
Fumarate transport via proton symport (3 H) (periplasm) | Fumarate [periplasm] + 3 H+ [periplasm] => 3 H+ [cytosol] + Fumarate [cytosol] | several | - | - | -
Sn-glycerol-3-phosphocholine transport via ABC system (periplasm) | ATP C10H12N5O13P3 [cytosol] + H2O [cytosol] + Sn-Glycero-3-phosphocholine [periplasm] => Sn-Glycero-3-phosphocholine [cytosol] + ADP C10H12N5O10P2 [cytosol] + H+ [cytosol] + Phosphate [cytosol] | several | - | - | -
Sn-glycerol-3-phosphoethanolamine transport via ABC system (periplasm) | ATP C10H12N5O13P3 [cytosol] + H2O [cytosol] + Sn-Glycero-3-phosphoethanolamine [periplasm] => Sn-Glycero-3-phosphoethanolamine [cytosol] + ADP C10H12N5O10P2 [cytosol] + H+ [cytosol] + Phosphate [cytosol] | several | - | - | -
Sn-glycerol-3-phosphoglycerol transport via ABC system (periplasm) | ATP C10H12N5O13P3 [cytosol] + H2O [cytosol] + Glycerophosphoglycerol [periplasm] => ADP C10H12N5O10P2 [cytosol] + H+ [cytosol] + Glycerophosphoglycerol [cytosol] + Phosphate [cytosol] | several | - | - | -
Sn-glycerol-3-phosphoethanolamine transport via ABC system (periplasm) | ATP C10H12N5O13P3 [cytosol] + H2O [cytosol] + Sn-Glycero-3-phospho-1-inositol [periplasm] => Sn-Glycero-3-phospho-1-inositol [cytosol] + ADP C10H12N5O10P2 [cytosol] + H+ [cytosol] + Phosphate [cytosol] | several | - | - | -
Sn-glycerol-3-phosphoserine transport via ABC system (periplasm) | ATP C10H12N5O13P3 [cytosol] + H2O [cytosol] + Glycerophosphoserine [periplasm] => ADP C10H12N5O10P2 [cytosol] + H+ [cytosol] + Phosphate [cytosol] + Glycerophosphoserine [cytosol] | several | - | - | -
Glucose-6-phosphate transport via phosphate antiport (periplasm) | 2 Phosphate [cytosol] + D-Glucose 6-phosphate [periplasm] => D-Glucose 6-phosphate [cytosol] + 2 Phosphate [periplasm] | several | - | - | -
L-galactonate transport via proton symport (periplasm) | galctn-L [periplasm] + H+ [periplasm] => H+ [cytosol] + galctn-L [cytosol] | several | - | - | -
D-galactonate transport via proton symport (periplasm) | galctn-D [periplasm] + H+ [periplasm] => galctn-D [cytosol] + H+ [cytosol] | several | - | - | -
D-galactarte transport via proton symport, reversible (periplasm) | galct-D [periplasm] + H+ [periplasm] <=> H+ [cytosol] + galct-D [cytosol] | several | - | - | -
Galactitol transport via PEP:Pyr PTS (periplasm) | Phosphoenolpyruvate [cytosol] + Galactitol [periplasm] => Pyruvate [cytosol] + Galactitol 1-phosphate [cytosol] | several | - | - | -
D-galacturonate transport via proton symport, reversible (periplasm) | D-Galacturonate [periplasm] + H+ [periplasm] <=> D-Galacturonate [cytosol] + H+ [cytosol] | several | - | - | -
D-galactose transport via ABC system (periplasm) | ATP C10H12N5O13P3 [cytosol] + H2O [cytosol] + D-Galactose [periplasm] => ADP C10H12N5O10P2 [cytosol] + H+ [cytosol] + D-Galactose [cytosol] + Phosphate [cytosol] | several | 3.6.3.17 | - | -
D-Glucosamine 6-phosphate transport via phosphate antiport (periplasm) | 2 Phosphate [cytosol] + D-Glucosamine 6-phosphate [periplasm] => D-Glucosamine 6-phosphate [cytosol] + 2 Phosphate [periplasm] | several | - | - | -
D-glucosamine transport via PEP:Pyr PTS (periplasm) | Phosphoenolpyruvate [cytosol] + D-Glucosamine [periplasm] => Pyruvate [cytosol] + D-Glucosamine 6-phosphate [cytosol] | several | - | - | -
D-glucarate transport via proton symport, reversible (periplasm) | D-Glucarate [periplasm] + H+ [periplasm] <=> H+ [cytosol] + D-Glucarate [cytosol] | several | - | - | -
D-glucuronate transport via proton symport, reversible (periplasm) | D-Glucuronate [periplasm] + H+ [periplasm] <=> H+ [cytosol] + D-Glucuronate [cytosol] | several | - | - | -
D-glucose transport via ABC system (periplasm) | ATP C10H12N5O13P3 [cytosol] + H2O [cytosol] + glc-D [periplasm] => ADP C10H12N5O10P2 [cytosol] + H+ [cytosol] + Phosphate [cytosol] + glc-D [cytosol] | several | 3.6.3.17 | - | -
D-glucose transport via PEP:Pyr PTS (periplasm) | Phosphoenolpyruvate [cytosol] + glc-D [periplasm] => Pyruvate [cytosol] + D-Glucose 6-phosphate [cytosol] | several | - | - | -
L-glutamine transport via ABC system (periplasm) | ATP C10H12N5O13P3 [cytosol] + H2O [cytosol] + gln-L [periplasm] => ADP C10H12N5O10P2 [cytosol] + H+ [cytosol] + Phosphate [cytosol] + gln-L [cytosol] | several | 3.6.3.21 | - | -
L-glutamate transport via ABC system (periplasm) | ATP C10H12N5O13P3 [cytosol] + H2O [cytosol] + glu-L [periplasm] => ADP C10H12N5O10P2 [cytosol] + H+ [cytosol] + glu-L [cytosol] + Phosphate [cytosol] | several | 3.6.3.21 | - | -
4-aminobutyrate/glutamate antiport (periplasm) | 4-Aminobutanoate [cytosol] + glu-L [periplasm] <=> glu-L [cytosol] + 4-Aminobutanoate [periplasm] | several | - | - | -
4-aminobutyrate transport in via proton symport (periplasm) | 4-Aminobutanoate [periplasm] + H+ [periplasm] => H+ [cytosol] + 4-Aminobutanoate [cytosol] | several | - | - | -
L-glutamate transport via proton symport, reversible (periplasm) | glu-L [periplasm] + H+ [periplasm] <=> H+ [cytosol] + glu-L [cytosol] | several | - | - | -
Na+/glutamate symport (periplasm) | glu-L [periplasm] + Sodium [periplasm] => glu-L [cytosol] + Sodium [cytosol] | several | - | - | -
Glyceraldehyde facilitated diffusion (periplasm) | D-Glyceraldehyde [periplasm] <=> D-Glyceraldehyde [cytosol] | several | - | - | -
Glycine betaine transport via ABC system (periplasm) | ATP C10H12N5O13P3 [cytosol] + H2O [cytosol] + Glycine betaine [periplasm] => ADP C10H12N5O10P2 [cytosol] + H+ [cytosol] + Glycine betaine [cytosol] + Phosphate [cytosol] | several | - | - | -
Glycine betaine transport via proton symport (periplasm) | Glycine betaine [periplasm] + H+ [periplasm] => H+ [cytosol] + Glycine betaine [cytosol] | several | - | - | -
Sn-Glycerol 2-phosphate transport via ABC system (periplasm) | ATP C10H12N5O13P3 [cytosol] + H2O [cytosol] + Glycerol 2-phosphate [periplasm] => ADP C10H12N5O10P2 [cytosol] + H+ [cytosol] + Glycerol 2-phosphate [cytosol] + Phosphate [cytosol] | several | - | - | -
Sn-Glycerol 3-phosphate transport via ABC system (periplasm) | ATP C10H12N5O13P3 [cytosol] + H2O [cytosol] + Glycerol 3-phosphate [periplasm] => ADP C10H12N5O10P2 [cytosol] + H+ [cytosol] + Phosphate [cytosol] + Glycerol 3-phosphate [cytosol] | several | 3.6.3.20 | - | -
Glycerol-3-phosphate : phosphate antiporter (periplasm) | Phosphate [cytosol] + Glycerol 3-phosphate [periplasm] => Phosphate [periplasm] + Glycerol 3-phosphate [cytosol] | several | - | - | -
D-glycerate transport via proton symport, reversible (periplasm) | (R)-Glycerate [periplasm] + H+ [periplasm] <=> H+ [cytosol] + (R)-Glycerate [cytosol] | several | - | - | -
Glycolate transport via proton symport, reversible (periplasm) | Glycolate C2H3O3 [periplasm] + H+ [periplasm] <=> H+ [cytosol] + Glycolate C2H3O3 [cytosol] | several | - | - | -
Glycolate transport via sodium symport (periplasm) | Glycolate C2H3O3 [periplasm] + Sodium [periplasm] => Sodium [cytosol] + Glycolate C2H3O3 [cytosol] | several | - | - | -
Glycerol transport via channel (periplasm) | Glycerol [cytosol] <=> Glycerol [periplasm] | several | - | - | -
Glycine transport in via proton symport (periplasm) | Glycine [periplasm] + H+ [periplasm] => H+ [cytosol] + Glycine [cytosol] | several | - | - | -
Glycine transport in via sodium symport (periplasm) | Glycine [periplasm] + Sodium [periplasm] => Sodium [cytosol] + Glycine [cytosol] | several | - | - | -

Subsystem: Transport, Inner Membrane